ModelinRefCondition_btocophe_c (bgoli/cbmpy-dev): Cell Envelope Biosynthesis
Organism: an organism or community that the file does not name
70 reactions.
The model file names no subsystems; reactions are grouped by the subsystem or pathway that their identifiers have in BiGG, VMH, KEGG or MetaCyc, so a group may be only a fragment of its pathway.

1. glutamine-fructose-6-phosphate transaminase, EC 2.6.1.16
   L-Glutamine + D-Fructose 6-phosphate → L-Glutamate + D-Glucosamine 6-phosphate  (cytosol)

2. phosphoglucosamine mutase, EC 5.4.2.10
   D-Glucosamine 1-phosphate ⇌ D-Glucosamine 6-phosphate  (cytosol)

3. glutamate racemase, EC 5.1.1.3
   D-Glutamate ⇌ L-Glutamate  (cytosol)

4. 3-oxoacyl-[acyl-carrier-protein] reductase (n-C4_0), EC 1.1.1.100
   H+ + NADPH + Acetoacetyl-ACP ⇌ (3R)-3-Hydroxyacyl-[acyl-carrier protein] + NADP+  (cytosol)

5. 3-hydroxyacyl-[acyl-carrier-protein] dehydratase (n-C4_0), EC 4.2.1.58
   (3R)-3-Hydroxyacyl-[acyl-carrier protein] → H2O + But-2-enoyl-[acyl-carrier protein]  (cytosol)

6. enoyl-[acyl-carrier-protein] reductase (NADPH) (n-C4_0), EC 2.3.1.86
   H+ + But-2-enoyl-[acyl-carrier protein] + NADPH → NADP+ + Butyryl-ACP (n-C4_0ACP)  (cytosol)

7. 3-oxoacyl-[acyl-carrier-protein] synthase (n-C6_0), EC 2.3.1.86
   H+ + Malonyl-[acyl-carrier protein] + Butyryl-ACP (n-C4_0ACP) → CO2 + 3-Oxohexanoyl-[acyl-carrier protein] + acyl carrier protein  (cytosol)

8. 3-oxoacyl-[acyl-carrier-protein] reductase (n-C6_0), EC 1.1.1.100, 2.3.1.-, 2.3.1.85
   H+ + NADPH + 3-Oxohexanoyl-[acyl-carrier protein] ⇌ (R)-3-Hydroxyhexanoyl-[acyl-carrier protein] + NADP+  (cytosol)

9. 3-hydroxyacyl-[acyl-carrier-protein] dehydratase (n-C6_0), EC 2.3.1.-, 2.3.1.85, 2.3.1.86
   (R)-3-Hydroxyhexanoyl-[acyl-carrier protein] → H2O + trans-Hex-2-enoyl-[acyl-carrier protein]  (cytosol)

10. enoyl-[acyl-carrier-protein] reductase (NADPH) (n-C6_0), EC 2.3.1.86
   H+ + trans-Hex-2-enoyl-[acyl-carrier protein] + NADPH → NADP+ + Hexanoyl-ACP (n-C6_0ACP)  (cytosol)

11. 3-oxoacyl-[acyl-carrier-protein] synthase (n-C8_0), EC 2.3.1.86
   H+ + Malonyl-[acyl-carrier protein] + Hexanoyl-ACP (n-C6_0ACP) → CO2 + 3-Oxooctanoyl-[acyl-carrier protein] + acyl carrier protein  (cytosol)

12. 3-oxoacyl-[acyl-carrier-protein] reductase (n-C8_0), EC 1.1.1.100, 2.3.1.-, 2.3.1.85
   H+ + NADPH + 3-Oxooctanoyl-[acyl-carrier protein] ⇌ (R)-3-Hydroxyoctanoyl-[acyl-carrier protein] + NADP+  (cytosol)

13. 3-hydroxyacyl-[acyl-carrier-protein] dehydratase (n-C8_0), EC 2.3.1.-, 2.3.1.85, 2.3.1.86
   (R)-3-Hydroxyoctanoyl-[acyl-carrier protein] → H2O + trans-Oct-2-enoyl-[acyl-carrier protein]  (cytosol)

14. enoyl-[acyl-carrier-protein] reductase (NADPH) (n-C8_0), EC 2.3.1.86
   H+ + trans-Oct-2-enoyl-[acyl-carrier protein] + NADPH → NADP+ + Octanoyl-ACP (n-C8_0ACP)  (cytosol)

15. 3-oxoacyl-[acyl-carrier-protein] synthase (n-C10_0), EC 2.3.1.86
   H+ + Malonyl-[acyl-carrier protein] + Octanoyl-ACP (n-C8_0ACP) → CO2 + 3-Oxodecanoyl-[acyl-carrier protein] + acyl carrier protein  (cytosol)

16. 3-oxoacyl-[acyl-carrier-protein] reductase (n-C10_0), EC 1.1.1.100, 2.3.1.-, 2.3.1.85
   H+ + 3-Oxodecanoyl-[acyl-carrier protein] + NADPH ⇌ (R)-3-Hydroxydecanoyl-[acyl-carrier protein] + NADP+  (cytosol)

17. 3-hydroxyacyl-[acyl-carrier-protein] dehydratase (n-C10_0), EC 2.3.1.-, 2.3.1.85, 2.3.1.86
   (R)-3-Hydroxydecanoyl-[acyl-carrier protein] → H2O + trans-Dec-2-enoyl-[acyl-carrier protein]  (cytosol)

18. enoyl-[acyl-carrier-protein] reductase (NADPH) (n-C10_0), EC 2.3.1.86
   H+ + trans-Dec-2-enoyl-[acyl-carrier protein] + NADPH → NADP+ + Decanoyl-ACP (n-C10_0ACP)  (cytosol)

19. 3-oxoacyl-[acyl-carrier-protein] synthase (n-C12_0), EC 2.3.1.86
   H+ + Malonyl-[acyl-carrier protein] + Decanoyl-ACP (n-C10_0ACP) → CO2 + 3-Oxododecanoyl-[acyl-carrier protein] + acyl carrier protein  (cytosol)

20. 3-oxoacyl-[acyl-carrier-protein] reductase (n-C12_0), EC 1.1.1.100, 2.3.1.-, 2.3.1.85
   H+ + NADPH + 3-Oxododecanoyl-[acyl-carrier protein] ⇌ (R)-3-Hydroxydodecanoyl-[acyl-carrier protein] + NADP+  (cytosol)

21. 3-hydroxyacyl-[acyl-carrier-protein] dehydratase (n-C12_0), EC 2.3.1.-, 2.3.1.85, 2.3.1.86
   (R)-3-Hydroxydodecanoyl-[acyl-carrier protein] → H2O + trans-Dodec-2-enoyl-[acyl-carrier protein]  (cytosol)

22. enoyl-[acyl-carrier-protein] reductase (NADPH) (n-C12_0), EC 2.3.1.86
   H+ + trans-Dodec-2-enoyl-[acyl-carrier protein] + NADPH → NADP+ + Dodecanoyl-ACP (n-C12_0ACP)  (cytosol)

23. 3-oxoacyl-[acyl-carrier-protein] synthase (n-C14_0), EC 2.3.1.86
   H+ + Malonyl-[acyl-carrier protein] + Dodecanoyl-ACP (n-C12_0ACP) → CO2 + 3-Oxotetradecanoyl-[acyl-carrier protein] + acyl carrier protein  (cytosol)

24. 3-oxoacyl-[acyl-carrier-protein] reductase (n-C14_0), EC 1.1.1.100, 2.3.1.-, 2.3.1.85
   H+ + NADPH + 3-Oxotetradecanoyl-[acyl-carrier protein] → (R)-3-Hydroxytetradecanoyl-[acyl-carrier protein] + NADP+  (cytosol)

25. 3-hydroxyacyl-[acyl-carrier-protein] dehydratase (n-C14_0), EC 2.3.1.-, 2.3.1.85, 2.3.1.86
   (R)-3-Hydroxytetradecanoyl-[acyl-carrier protein] → H2O + trans-Tetradec-2-enoyl-[acyl-carrier protein]  (cytosol)

26. enoyl-[acyl-carrier-protein] reductase (NADPH) (n-C14_0), EC 2.3.1.86
   H+ + trans-Tetradec-2-enoyl-[acyl-carrier protein] + NADPH → NADP+ + Myristoyl-ACP (n-C14_0ACP)  (cytosol)

27. 3-oxoacyl-[acyl-carrier-protein] synthase (n-C16_0), EC 2.3.1.86
   H+ + Malonyl-[acyl-carrier protein] + Myristoyl-ACP (n-C14_0ACP) → CO2 + 3-Oxohexadecanoyl-[acyl-carrier protein] + acyl carrier protein  (cytosol)

28. 3-oxoacyl-[acyl-carrier-protein] reductase (n-C16_0), EC 1.1.1.100, 2.3.1.-, 2.3.1.85
   H+ + NADPH + 3-Oxohexadecanoyl-[acyl-carrier protein] ⇌ R-3-hydroxypalmitoyl-[acyl-carrier protein] + NADP+  (cytosol)

29. 3-hydroxyacyl-[acyl-carrier-protein] dehydratase (n-C16_0), EC 2.3.1.-, 2.3.1.85, 2.3.1.86
   R-3-hydroxypalmitoyl-[acyl-carrier protein] → H2O + trans-Hexadec-2-enoyl-[acyl-carrier protein]  (cytosol)

30. enoyl-[acyl-carrier-protein] reductase (NADPH) (n-C16_0), EC 1.3.1.10
   H+ + trans-Hexadec-2-enoyl-[acyl-carrier protein] + NADPH → NADP+ + Palmitoyl-ACP (n-C16_0ACP)  (cytosol)

31. 3-oxoacyl-[acyl-carrier-protein] synthase (n-C18_0), EC 2.3.1.41
   H+ + Malonyl-[acyl-carrier protein] + Palmitoyl-ACP (n-C16_0ACP) → CO2 + 3-Oxooctadecanoyl-[acyl-carrier protein] + acyl carrier protein  (cytosol)

32. 3-oxoacyl-[acyl-carrier-protein] reductase (n-C18_0), EC 1.1.1.100
   H+ + NADPH + 3-Oxooctadecanoyl-[acyl-carrier protein] → (R)-3-Hydroxyoctadecanoyl-[acyl-carrier protein] + NADP+  (cytosol)

33. 3-hydroxyacyl-[acyl-carrier-protein] dehydratase (n-C18_0), EC 2.3.1.-, 4.2.1.-, 4.2.1.61
   (R)-3-Hydroxyoctadecanoyl-[acyl-carrier protein] → H2O + trans-octadec-2-enoyl-[acyl-carrier protein]  (cytosol)

34. enoyl-[acyl-carrier-protein] reductase (NADPH) (n-C18_0), EC 1.3.1.10
   H+ + trans-octadec-2-enoyl-[acyl-carrier protein] + NADPH → NADP+ + Octadecanoyl-ACP (n-C18_0ACP)  (cytosol)

35. trans-2-decenoyl-ACP isomerase
   trans-Dec-2-enoyl-[acyl-carrier protein] ⇌ cis-dec-3-enoyl-[acyl-carrier protein] (n-C10_1)  (cytosol)

36. 3-oxoacyl-[acyl-carrier-protein] synthase (n-C12_1), EC 2.3.1.41
   H+ + Malonyl-[acyl-carrier protein] + cis-dec-3-enoyl-[acyl-carrier protein] (n-C10_1) → CO2 + 3-oxo-cis-dodec-5-enoyl-[acyl-carrier protein] + acyl carrier protein  (cytosol)

37. 3-oxoacyl-[acyl-carrier-protein] reductase (n-C12_1), EC 1.1.1.100
   H+ + NADPH + 3-oxo-cis-dodec-5-enoyl-[acyl-carrier protein] → (R)-3-hydroxy-cis-dodec-5-enoyl-[acyl-carrier protein] + NADP+  (cytosol)

38. 3-hydroxyacyl-[acyl-carrier-protein] dehydratase (n-C12_1), EC 4.2.1.61
   (R)-3-hydroxy-cis-dodec-5-enoyl-[acyl-carrier protein] → H2O + trans-3-cis-5-dodecenoyl-[acyl-carrier protein]  (cytosol)

39. enoyl-[acyl-carrier-protein] reductase (NADPH) (n-C12_1), EC 1.3.1.10
   H+ + trans-3-cis-5-dodecenoyl-[acyl-carrier protein] + NADPH → NADP+ + cis-dodec-5-enoyl-[acyl-carrier protein] (n-C12_1)  (cytosol)

40. 3-oxoacyl-[acyl-carrier-protein] synthase (n-C14_1), EC 2.3.1.41
   H+ + Malonyl-[acyl-carrier protein] + cis-dodec-5-enoyl-[acyl-carrier protein] (n-C12_1) → CO2 + 3-oxo-cis-myristol-7-eoyl-[acyl-carrier protein] + acyl carrier protein  (cytosol)

41. 3-oxoacyl-[acyl-carrier-protein] reductase (n-C14_1), EC 1.1.1.100
   H+ + NADPH + 3-oxo-cis-myristol-7-eoyl-[acyl-carrier protein] → (R)-3-hydroxy-cis-myristol-7-eoyl-[acyl-carrier protein] + NADP+  (cytosol)

42. 3-hydroxyacyl-[acyl-carrier-protein] dehydratase (n-C14_1), EC 4.2.1.61
   (R)-3-hydroxy-cis-myristol-7-eoyl-[acyl-carrier protein] → H2O + trans-3-cis-7-myristoleoyl-[acyl-carrier protein]  (cytosol)

43. enoyl-[acyl-carrier-protein] reductase (NADPH) (n-C14_1), EC 1.3.1.10
   H+ + trans-3-cis-7-myristoleoyl-[acyl-carrier protein] + NADPH → NADP+ + cis-tetradec-7-enoyl-[acyl-carrier protein] (n-C14_1)  (cytosol)

44. 3-oxoacyl-[acyl-carrier-protein] synthase (n-C16_1), EC 2.3.1.41
   H+ + Malonyl-[acyl-carrier protein] + cis-tetradec-7-enoyl-[acyl-carrier protein] (n-C14_1) → CO2 + 3-oxo-cis-palm-9-eoyl-[acyl-carrier protein] + acyl carrier protein  (cytosol)

45. 3-oxoacyl-[acyl-carrier-protein] reductase (n-C16_1), EC 1.1.1.100
   H+ + NADPH + 3-oxo-cis-palm-9-eoyl-[acyl-carrier protein] → (R)-3-hydroxy-cis-palm-9-eoyl-[acyl-carrier protein] + NADP+  (cytosol)

46. 3-hydroxyacyl-[acyl-carrier-protein] dehydratase (n-C16_1), EC 4.2.1.61
   (R)-3-hydroxy-cis-palm-9-eoyl-[acyl-carrier protein] → H2O + trans-3-cis-9-palmitoleoyl-[acyl-carrier protein]  (cytosol)

47. enoyl-[acyl-carrier-protein] reductase (NADPH) (n-C16_1), EC 1.3.1.10
   H+ + trans-3-cis-9-palmitoleoyl-[acyl-carrier protein] + NADPH → NADP+ + cis-hexadec-9-enoyl-[acyl-carrier protein] (n-C16_1)  (cytosol)

48. 3-oxoacyl-[acyl-carrier-protein] synthase (n-C18_1), EC 2.3.1.179
   H+ + Malonyl-[acyl-carrier protein] + cis-hexadec-9-enoyl-[acyl-carrier protein] (n-C16_1) → CO2 + 3-oxo-cis-vacc-11-enoyl-[acyl-carrier protein] + acyl carrier protein  (cytosol)

49. 3-oxoacyl-[acyl-carrier-protein] reductase (n-C18_1), EC 1.1.1.100
   H+ + NADPH + 3-oxo-cis-vacc-11-enoyl-[acyl-carrier protein] → (R)-3-hydroxy-cis-vacc-11-enoyl-[acyl-carrier protein] + NADP+  (cytosol)

50. 3-hydroxyacyl-[acyl-carrier-protein] dehydratase (n-C18_1), EC 4.2.1.61
   (R)-3-hydroxy-cis-vacc-11-enoyl-[acyl-carrier protein] → H2O + trans-3-cis-11-vacceoyl-[acyl-carrier protein]  (cytosol)

51. enoyl-[acyl-carrier-protein] reductase (NADPH) (n-C18_1), EC 1.3.1.10
   H+ + trans-3-cis-11-vacceoyl-[acyl-carrier protein] + NADPH → NADP+ + cis-octadec-11-enoyl-[acyl-carrier protein] (n-C18_1)  (cytosol)

52. D-alanine-D-alanine ligase (reversible), EC 6.3.2.4
   ATP + 2 D-Alanine ⇌ ADP + H+ + Phosphate + D-Alanyl-D-alanine  (cytosol)

53. UDP-N-acetylmuramoyl-L-alanyl-D-glutamyl-meso-2,6-diaminopimeloyl-D-alanyl-D-alanine synthetase, EC 6.3.2.10
   ATP + D-Alanyl-D-alanine + UDP-N-acetylmuramoyl-L-alanyl-D-gamma-glutamyl-meso-2,6-diaminopimelate → ADP + H+ + Phosphate + UDP-N-acetylmuramoyl-L-alanyl-D-glutamyl-meso-2,6-diaminopimeloyl-D-alanyl-D-alanine  (cytosol)

54. phospho-N-acetylmuramoyl-pentapeptide-transferase (meso-2,6-diaminopimelate), EC 2.7.8.13
   Undecaprenyl phosphate + UDP-N-acetylmuramoyl-L-alanyl-D-glutamyl-meso-2,6-diaminopimeloyl-D-alanyl-D-alanine → UMP + Undecaprenyl-diphospho-N-acetylmuramoyl-L-alanyl-D-glutamyl-meso-2,6-diaminopimeloyl-D-alanyl-D-alanine  (cytosol)

55. UDP-N-acetylglucosamine-N-acetylmuramyl-(pentapeptide)pyrophosphoryl-undecaprenol N-acetylglucosamine transferase, EC 2.4.1.227
   Undecaprenyl-diphospho-N-acetylmuramoyl-L-alanyl-D-glutamyl-meso-2,6-diaminopimeloyl-D-alanyl-D-alanine + UDP-N-acetyl-D-glucosamine → H+ + UDP + Undecaprenyl-diphospho-N-acetylmuramoyl-(N-acetylglucosamine)-L-ala-D-glu-meso-2,6-diaminopimeloyl-D-ala-D-ala  (cytosol)

56. mannose-1-phosphate guanylyltransferase(GDP), EC 2.7.7.22
   H+ + GDP + D-Mannose 1-phosphate → Phosphate + GDP-D-mannose  (cytosol)

57. GDP-D-mannose dehydratase, EC 4.2.1.47
   GDP-D-mannose → H2O + GDP-4-dehydro-6-deoxy-D-mannose  (cytosol)

58. undecaprenyl-diphosphatase
   H2O + Undecaprenyl diphosphate → H+ + Phosphate + Undecaprenyl phosphate  (cytosol)

59. glucose-1-phosphate thymidylyltransferase, EC 2.7.7.24
   H+ + dTTP + D-Glucose 1-phosphate → Diphosphate + dTDPglucose  (cytosol)

60. dTDPglucose 4,6-dehydratase, EC 4.2.1.46
   dTDPglucose → H2O + dTDP-4-dehydro-6-deoxy-D-glucose  (cytosol)

61. dTDP-4-dehydrorhamnose 3,5-epimerase, EC 5.1.3.13
   dTDP-4-dehydro-6-deoxy-D-glucose → dTDP-4-dehydro-6-deoxy-L-mannose  (cytosol)

62. dTDP-4-dehydrorhamnose reductase, EC 1.1.1.133
   H+ + NADPH + dTDP-4-dehydro-6-deoxy-L-mannose → NADP+ + dTDP-L-rhamnose  (cytosol)

63. myo-inositol 1-phosphatase, EC 3.1.3.25
   H2O + 1D-myo-Inositol 1-phosphate → Phosphate + myo-Inositol  (cytosol)

64. glucosamine-1-phosphate N-acetyltransferase, EC 2.3.1.157, 2.3.1.4
   Acetyl-CoA + D-Glucosamine 1-phosphate → H+ + CoA + N-Acetyl-D-glucosamine 1-phosphate  (cytosol)

65. UDP-N-acetylglucosamine diphosphorylase, EC 2.7.7.23
   H+ + UTP + N-Acetyl-D-glucosamine 1-phosphate → Diphosphate + UDP-N-acetyl-D-glucosamine  (cytosol)

66. UDP-N-acetylglucosamine 1-carboxyvinyltransferase, EC 2.5.1.7
   Phosphoenolpyruvate + UDP-N-acetyl-D-glucosamine → Phosphate + UDP-N-acetyl-3-O-(1-carboxyvinyl)-D-glucosamine  (cytosol)

67. UDP-N-acetylenolpyruvoylglucosamine reductase, EC 1.3.1.98
   H+ + NADPH + UDP-N-acetyl-3-O-(1-carboxyvinyl)-D-glucosamine → NADP+ + UDP-N-acetylmuramate  (cytosol)

68. UDP-N-acetylmuramoyl-L-alanine synthetase, EC 6.3.2.8
   ATP + L-Alanine + UDP-N-acetylmuramate → ADP + H+ + Phosphate + UDP-N-acetylmuramoyl-L-alanine  (cytosol)

69. UDP-N-acetylmuramoyl-L-alanyl-D-glutamate synthetase, EC 6.3.2.9
   ATP + D-Glutamate + UDP-N-acetylmuramoyl-L-alanine → ADP + H+ + Phosphate + UDP-N-acetylmuramoyl-L-alanyl-D-glutamate  (cytosol)

70. UDP-N-acetylmuramoyl-L-alanyl-D-glutamyl-meso-2,6-diaminopimelate synthetase, EC 6.3.2.13
   ATP + meso-2,6-Diaminoheptanedioate + UDP-N-acetylmuramoyl-L-alanyl-D-glutamate → ADP + H+ + Phosphate + UDP-N-acetylmuramoyl-L-alanyl-D-gamma-glutamyl-meso-2,6-diaminopimelate  (cytosol)